One subsystem of Sulfadiazine-degrading microbial community (Dengtongchu/Community_gsmm), a genome-scale metabolic model of an organism or community that the file does not name: 18 reactions and 14 genes.
The model file names no subsystems; reactions are grouped by the subsystem or pathway that their identifiers have in BiGG, VMH, KEGG or MetaCyc, so a group may be only a fragment of its pathway.

- Glyceraldehyde 3-phosphate + L-Glutamine + D-Ribulose 5-phosphate <=> L-Glutamate + 3 H2O + H+ + Phosphate + Pyridoxal 5'-phosphate in the cytosol. Pyridoxal 5-phosphate synthase (EC 4.3.3.6), encoded by G_XPP26068_1 [XPP26068_1_Leucobacter_sp__isolate_H4] and G_XPP26069_1 [XPP26069_1_Leucobacter_sp__isolate_H4].
- H2O + Pyridoxal 5'-phosphate => Phosphate + Pyridoxal in the cytosol. Pyridoxal 5-phosphate phosphatase (EC 3.1.3.74), encoded by G_XPP26719_1 [XPP26719_1_Leucobacter_sp__isolate_H4] or G_XPP26724_1 [XPP26724_1_Leucobacter_sp__isolate_H4].
- ATP + Pyridoxal => ADP + H+ + Pyridoxal 5'-phosphate in the cytosol. Pyridoxal kinase (EC 2.7.1.35), encoded by G_XPP25790_1 [XPP25790_1_Leucobacter_sp__isolate_H4].
- ATP + Pyridoxamine => ADP + H+ + Pyridoxamine 5'-phosphate in the cytosol. Pyridoxamine kinase (EC 2.7.1.35), encoded by G_XPB95164_1 [XPB95164_1_Nocardioides_sp__T5].
- H2O + O2 + Pyridoxamine 5'-phosphate => Hydrogen peroxide + Ammonium + Pyridoxal 5'-phosphate in the cytosol. Pyridoxamine 5'-phosphate oxidase (EC 1.4.3.5), encoded by G_XPB93937_1 [XPB93937_1_Nocardioides_sp__T5] or G_XPB94877_1 [XPB94877_1_Nocardioides_sp__T5].
- D-Alanine + Pyridoxal 5'-phosphate => Pyridoxamine 5'-phosphate + Pyruvate in the cytosol. D-alanine transaminase, encoded by G_XPB96470_1 [XPB96470_1_Nocardioides_sp__T5].
- H2O + Pyridoxal 5'-phosphate => Phosphate + Pyridoxal in the cytosol. Pyridoxal 5-phosphate phosphatase (EC 3.1.3.74), encoded by G_XPB94636_1 [XPB94636_1_Nocardioides_sp__T5] or G_XPB96756_1 [XPB96756_1_Nocardioides_sp__T5].
- ATP + Pyridoxal => ADP + H+ + Pyridoxal 5'-phosphate in the cytosol. Pyridoxal kinase (EC 2.7.1.35), encoded by G_XPB95164_1 [XPB95164_1_Nocardioides_sp__T5].
- Glyceraldehyde 3-phosphate + L-Glutamine + D-Ribulose 5-phosphate <=> L-Glutamate + 3 H2O + H+ + Phosphate + Pyridoxal 5'-phosphate in the cytosol. Pyridoxal 5-phosphate synthase (EC 4.3.3.6), encoded by G_XPB92818_1 [XPB92818_1_Nocardioides_sp__T5] and G_XPB96686_1 [XPB96686_1_Nocardioides_sp__T5].
- H+ + NADPH + Pyridoxal => NADP+ + Pyridoxine in the cytosol. Pyridoxine:NADP+ 4-oxidoreductase (EC 1.1.1.65), encoded by G_XPB95497_1 [XPB95497_1_Nocardioides_sp__T5].
- ATP + Pyridoxine => ADP + H+ + Pyridoxine 5'-phosphate in the cytosol. Pyridoxine kinase (EC 2.7.1.35), encoded by G_XPB95164_1 [XPB95164_1_Nocardioides_sp__T5].
- O2 + Pyridoxine 5'-phosphate => Hydrogen peroxide + Pyridoxal 5'-phosphate in the cytosol. Pyridoxine 5'-phosphate oxidase (EC 1.4.3.5), encoded by G_XPB93937_1 [XPB93937_1_Nocardioides_sp__T5].
- H2O + Pyridoxine 5'-phosphate => Phosphate + Pyridoxine in the cytosol. Pyridoxine 5-phosphate phosphatase (EC 3.1.3.74), encoded by G_XPB94636_1 [XPB94636_1_Nocardioides_sp__T5].
- O2 + Pyridoxine => Hydrogen peroxide + Pyridoxal in the cytosol. Pyridoxine oxidase (EC 1.1.3.12, 1.4.3.5), encoded by G_XPB93937_1 [XPB93937_1_Nocardioides_sp__T5].
- H2O + Pyridoxamine 5'-phosphate => Phosphate + Pyridoxamine in the cytosol. Hypothetical enyme (EC 3.1.3.74), no gene assigned.
- ATP + Pyridoxamine => ADP + H+ + Pyridoxamine 5'-phosphate in the cytosol. Pyridoxamine kinase (EC 2.7.1.35), encoded by G_XPP25790_1 [XPP25790_1_Leucobacter_sp__isolate_H4].
- H2O + Pyridoxine 5'-phosphate => Phosphate + Pyridoxine in the cytosol. Pyridoxine 5-phosphate phosphatase (EC 3.1.3.74), encoded by G_XPP26719_1 [XPP26719_1_Leucobacter_sp__isolate_H4].
- ATP + Pyridoxine => ADP + H+ + Pyridoxine 5'-phosphate in the cytosol. Pyridoxine kinase (EC 2.7.1.35), encoded by G_XPP25790_1 [XPP25790_1_Leucobacter_sp__isolate_H4].

Subsystem: Vitamin B6 metabolism